A KEGG organism pathway
Organism: Citrobacter sp. TBCP-5362 (Prokaryotes > Bacteria > Enterobacteria > Citrobacter)
Projected from a reference pathway through KEGG orthologs, so not all of it need apply to this organism.
Only part of this genome's gene assignments is listed here.

[Reaction sequence 1]
1. L-Glutamate => gamma-L-Glutamyl-L-cysteine. ATP + L-Glutamate + L-Cysteine <=> ADP + Orthophosphate + gamma-L-Glutamyl-L-cysteine (R00894, EC 6.3.2.2). Catalysed by glutamate---cysteine ligase: gshA (FD428_04960).
2. gamma-L-Glutamyl-L-cysteine => Glutathione. ATP + gamma-L-Glutamyl-L-cysteine + Glycine <=> ADP + Orthophosphate + Glutathione (R00497, EC 6.3.2.3). Catalysed by glutathione synthase: gshB (FD428_03715).

[Further reactions]
* 5-Oxoproline => L-Glutamate. ATP + 5-Oxoproline + 2 H2O <=> ADP + Orthophosphate + L-Glutamate (R00251, EC 3.5.2.9). Catalysed by 5-oxoprolinase (ATP-hydrolysing) subunit A: pxpA (FD428_14885); 5-oxoprolinase (ATP-hydrolysing) subunit B: pxpB (FD428_14895).
* NADPH + Glutathione disulfide => NADP+ + Glutathione. 2 Glutathione + NADP+ <=> Glutathione disulfide + NADPH + H+ (R00115, EC 1.8.1.7). Catalysed by glutathione reductase (NADPH): gorA (FD428_01020).
* Glutathione => Glutathione disulfide. Hydrogen peroxide + 2 Glutathione <=> Glutathione disulfide + 2 H2O (R00274, EC 1.11.1.9). Catalysed by glutathione peroxidase: FD428_12035.
* Cys-Gly => Glycine + L-Cysteine. Cys-Gly + H2O <=> L-Cysteine + Glycine (R00899, EC 3.4.11.2, 3.4.11.23, 3.4.13.-). Catalysed by aminopeptidase N: pepN (FD428_13360); dipeptidase D: pepD (FD428_17150); PepB aminopeptidase: pepB (FD428_05910).
* Spermidine + Glutathione => Glutathionylspermidine. ATP + Glutathione + Spermidine <=> ADP + Orthophosphate + Glutathionylspermidine (R01917, EC 6.3.1.8). Catalysed by glutathionylspermidine amidase/synthetase: FD428_03525.
* Glutathionylspermidine => Spermidine + Glutathione. Glutathionylspermidine + H2O <=> Glutathione + Spermidine (R01918, EC 3.5.1.78). Catalysed by glutathionylspermidine amidase/synthetase: FD428_03525.
* R-S-Cysteinylglycine => S-Substituted L-cysteine + Glycine. R-S-Cysteinylglycine + H2O <=> S-Substituted L-cysteine + Glycine (R04951, EC 3.4.11.2, 3.4.11.23, 3.4.13.-). Catalysed by aminopeptidase N: pepN; dipeptidase D: pepD; PepB aminopeptidase: pepB.
* NADP+ => NADPH. 6-Phospho-D-gluconate + NADP+ <=> D-Ribulose 5-phosphate + CO2 + NADPH + H+ (R01528, EC 1.1.1.44). Catalysed by 6-phosphogluconate dehydrogenase: gndA (FD428_08095).
* NADP+ => NADPH. beta-D-Glucose 6-phosphate + NADP+ <=> D-Glucono-1,5-lactone 6-phosphate + NADPH + H+ (R02736, EC 1.1.1.363, 1.1.1.49). Catalysed by glucose-6-phosphate 1-dehydrogenase: zwf (FD428_09250).
* Putrescine => Spermidine. S-Adenosylmethioninamine + Putrescine <=> 5'-Methylthioadenosine + Spermidine (R01920, EC 2.5.1.16). Catalysed by spermidine synthase: speE (FD428_17635).
* Cadaverine => Aminopropylcadaverine. S-Adenosylmethioninamine + Cadaverine <=> 5'-Methylthioadenosine + Aminopropylcadaverine (R08359, EC 2.5.1.16). Catalysed by spermidine synthase: speE.

This pathway is Glutathione metabolism - Citrobacter sp. TBCP-5362.
KEGG pathway ciq00480
Class: Metabolism > Metabolism of other amino acids

[Modules complete in this genome]
* Glutathione biosynthesis, glutamate => glutathione (M00118)
